# Valine, leucine and isoleucine degradation - Campylobacter coli 76339
KEGG pathway ccol00280
Organism: Campylobacter coli 76339 (Prokaryotes > Bacteria > Campylobacterota > Campylobacter)
Projected from a reference pathway through KEGG orthologs, so not all of it need apply to this organism.
Class: Metabolism > Amino acid metabolism

[Reactions]
L-Leucine <=> 4-Methyl-2-oxopentanoate. L-Leucine + 2-Oxoglutarate <=> 4-Methyl-2-oxopentanoate + L-Glutamate (R01090, EC 2.6.1.42). Catalysed by branched-chain amino acid aminotransferase: BN865_01590.
L-Valine <=> 3-Methyl-2-oxobutanoic acid. L-Valine + 2-Oxoglutarate <=> 3-Methyl-2-oxobutanoic acid + L-Glutamate (R01214, EC 2.6.1.42). Catalysed by branched-chain amino acid aminotransferase: BN865_01590.
L-Isoleucine <=> (S)-3-Methyl-2-oxopentanoic acid. L-Isoleucine + 2-Oxoglutarate <=> (S)-3-Methyl-2-oxopentanoic acid + L-Glutamate (R02199, EC 2.6.1.42). Catalysed by branched-chain amino acid aminotransferase: BN865_01590.
